Pentose phosphate pathway in Saccharomyces cerevisiae S288C
Subsystem of The Consensus Genome-Scale Metabolic Model of Yeast (hongzhonglu/digital_cell_course), a genome-scale metabolic model of Saccharomyces cerevisiae S288C. It holds 16 reactions and 21 genes.

1. deoxyribokinase (r_0332), EC 2.7.1.15
   2-deoxy-D-ribose + ATP → 2-deoxy-D-ribose 5-phosphate + ADP + H+  (cytoplasm)
   Genes: RBK1

2. phosphoglucomutase (r_0888), EC 5.4.2.2
   D-glucose 6-phosphate ⇌ D-glucose 1-phosphate  (cytoplasm)
   Genes: PGM2 or PGM1
   Evidence: PMID 18042468, 8119301

3. phosphopentomutase (r_0907), EC 5.4.2.2, 5.4.2.7
   alpha-D-ribose 1-phosphate(2-) ⇌ ribose-5-phosphate  (cytoplasm)
   Genes: PGM1 or PGM2 or PRM15

4. phosphoribosylpyrophosphate synthetase (r_0916), EC 2.7.6.1
   ATP + ribose-5-phosphate → AMP + H+ + PRPP  (cytoplasm)
   Genes: (PRS1 and PRS2) or (PRS1 and PRS3) or (PRS1 and PRS4) or (PRS2 and PRS5) or (PRS4 and PRS5)
   Evidence: PMID 10212224

5. ribose-5-phosphate isomerase (r_0982), EC 5.3.1.6
   D-ribulose 5-phosphate ⇌ ribose-5-phosphate  (cytoplasm)
   Genes: RKI1
   Evidence: PMID 9763699

6. transketolase 1 (r_1049), EC 2.2.1.1
   D-xylulose 5-phosphate + ribose-5-phosphate ⇌ glyceraldehyde 3-phosphate + sedoheptulose 7-phosphate  (cytoplasm)
   Genes: TKL2 or TKL1
   Evidence: PMID 8268320

7. transaldolase (r_1048), EC 2.2.1.2
   glyceraldehyde 3-phosphate + sedoheptulose 7-phosphate ⇌ D-erythrose 4-phosphate + D-fructose 6-phosphate  (cytoplasm)
   Genes: NQM1 or TAL1
   Evidence: PMID 8300619

8. transketolase 2 (r_1050), EC 2.2.1.1
   D-erythrose 4-phosphate + D-xylulose 5-phosphate ⇌ D-fructose 6-phosphate + glyceraldehyde 3-phosphate  (cytoplasm)
   Genes: TKL2 or TKL1

9. ribokinase (r_0969), EC 2.7.1.15
   ATP + D-ribose → ADP + H+ + ribose-5-phosphate  (cytoplasm)
   Genes: RBK1
   Evidence: PMID 1964349
   Note: KEGG ID curated (PR #220)

10. D-Gluconate:NADP+ 5-oxidoreductase (r_4384), EC 1.1.1.-, 1.1.1.69
   H+ + NADPH + 5-dehydro-D-gluconate → NADP(+) + D-gluconate  (cytoplasm)
   Note: added after the Biolog update (PR #149); rhea:23936;5-dehydro-D-gluconate_C Source

11. glucose 6-phosphate dehydrogenase (r_0466), EC 1.1.1.49
   D-glucose 6-phosphate + NADP(+) → 6-O-phosphono-D-glucono-1,5-lactone + H+ + NADPH  (cytoplasm)
   Genes: ZWF1
   Evidence: PMID 2269430

12. 6-phosphogluconolactonase (r_0091), EC 3.1.1.31
   6-O-phosphono-D-glucono-1,5-lactone + H2O → 6-phospho-D-gluconate + H+  (cytoplasm)
   Genes: SOL4 or SOL3
   Evidence: PMID 14454532

13. phosphogluconate dehydrogenase (r_0889), EC 1.1.1.44
   6-phospho-D-gluconate + NADP(+) → CO2 + D-ribulose 5-phosphate + NADPH  (cytoplasm)
   Genes: GND2 or GND1
   Evidence: PMID 24626

14. ribulose 5-phosphate 3-epimerase (r_0984), EC 5.1.3.1
   D-ribulose 5-phosphate ⇌ D-xylulose 5-phosphate  (cytoplasm)
   Genes: RPE1
   Evidence: PMID 9032985

15. ATP:D-Gluconate 6-phosphotransferase (r_4232), EC 2.7.1.12
   ATP + D-gluconate ⇌ 6-phospho-D-gluconate + ADP + H+  (cytoplasm)
   Genes: YDR248C
   Note: added after new annotation (PR #142)

16. 6-phosphogluconate phosphatase (r_4567), EC 3.1.3.-, 3.1.3.2, 3.1.3.29
   6-phospho-D-gluconate + H2O → phosphate + D-gluconate  (cytoplasm)
   Note: metabolites observed in metabolomics data (PR #156) | model.S(610,3928) curated (PR #222)